One subsystem of Path2Models BMID000000140661, a genome-scale metabolic model of Acinetobacter baumannii (strain SDF): 6 reactions and 9 genes.
The model assigns no subsystems; reactions are grouped by the KEGG pathway of their KEGG reaction, so a group may be only a fragment of its pathway. Arrows are two-way because the pipeline did not curate directions.

- H(+) + NADH(2-) + acetyl-CoA(4-) <-> CoA + oxirane + NAD(+) in the intracellular. R05351 (EC 1.1.1.-), encoded by ABSDF1418 or ABSDF1441 or ABSDF2947 or ABSDF3113 or ABSDF3520.
- H(+) + NADH(2-) + trans-3-Chloroallyl aldehyde <-> 3-chloroprop-2-en-1-ol + NAD(+) in the intracellular. trans-3-Chloro-2-propene-1-ol:NAD+ oxidoreductase (EC 1.1.1.1), encoded by ABSDF0756 or ABSDF1641 or ABSDF2205.
- H(+) + NADH(2-) + cis-3-Chloroallyl aldehyde <-> cis-3-chloroprop-2-en-1-ol + NAD(+) in the intracellular. cis-3-chloro-2-propene-1-ol:NAD+ oxidoreductase (EC 1.1.1.1), encoded by ABSDF0756 or ABSDF1641 or ABSDF2205.
- 2 H(+) + NADH(2-) + chloroacetate <-> chloroacetaldehyde + H2O + NAD(+) in the intracellular. Chloroacetaldehyde:NAD+ oxidoreductase (EC 1.2.1.-, 1.2.1.3), encoded by ABSDF1638.
- H2O + trans-3-Chloroallyl aldehyde <-> 2 H(+) + 3-chloroacrylate in the intracellular. R05237 (EC 1.2.1.3), encoded by ABSDF1638.
- H2O + cis-3-Chloroallyl aldehyde <-> 2 H(+) + cis-3-Chloroacrylic acid in the intracellular. R05238 (EC 1.2.1.3), encoded by ABSDF1638.

Genes: ABSDF1418, ABSDF1441, ABSDF2947, ABSDF3113, ABSDF3520, ABSDF0756, ABSDF1641, ABSDF2205, ABSDF1638

Subsystem: Chloroalkane and chloroalkene degradation